A KEGG organism pathway
Organism: Bacillus sp. SB49 (Prokaryotes > Bacteria > Bacilli > Bacillus) (part 5 of 7)
The steps and any description are KEGG's general ones. This genome's genes are matched to them by orthology.

Further reactions:
5,10-Methylenetetrahydrofolate <=> 5-Methyltetrahydrofolate. 5-Methyltetrahydrofolate + NAD+ <=> 5,10-Methylenetetrahydrofolate + NADH + H+ (R07168, EC 1.5.1.54). Catalysed by methionine synthase / methylenetetrahydrofolate reductase (NADH): M662_01465.
D-Galactonate <=> 2-Dehydro-3-deoxy-D-galactonate. D-Galactonate <=> 2-Dehydro-3-deoxy-D-galactonate + H2O (R03033, EC 4.2.1.6). Catalysed by galactonate dehydratase: dgoD (M662_02915).
2-[(L-Alanin-3-ylcarbamoyl)methyl]-2-hydroxybutanedioate <=> 2-[(2-Aminoethylcarbamoyl)methyl]-2-hydroxybutanedioate. 2-[(L-Alanin-3-ylcarbamoyl)methyl]-2-hydroxybutanedioate <=> 2-[(2-Aminoethylcarbamoyl)methyl]-2-hydroxybutanedioate + CO2 (R12309, EC 4.1.1.117). Catalysed by 2-[(L-alanin-3-ylcarbamoyl)methyl]-2-hydroxybutanedioate decarboxylase: M662_06610.
Thiamin monophosphate <=> Thiamine. Thiamin monophosphate + H2O <=> Thiamine + Orthophosphate (R02135, EC 3.1.3.1, 3.1.3.100). Catalysed by alkaline phosphatase: M662_03555; ribosome biogenesis GTPase / thiamine phosphate phosphatase: rsgA (M662_07945), rsgA (M662_08895).
Thiamine <=> Thiamin diphosphate. ATP + Thiamine <=> AMP + Thiamin diphosphate (R00619, EC 2.7.6.2). Catalysed by thiamine pyrophosphokinase: M662_08905.
UDP-N-acetyl-alpha-D-glucosamine <=> UDP-2-acetamido-4-dehydro-2,6-dideoxyglucose. UDP-N-acetyl-alpha-D-glucosamine <=> UDP-2-acetamido-4-dehydro-2,6-dideoxyglucose + H2O (R10266, EC 4.2.1.135). Catalysed by UDP-N-acetylglucosamine 4,6-dehydratase: M662_16595.
2-trans,6-trans-Farnesal <=> Farnesoic acid. 2-trans,6-trans-Farnesal + NAD+ + H2O <=> Farnesoic acid + NADH + H+ (R08146, EC 1.2.1.3). Catalysed by aldehyde dehydrogenase (NAD+): M662_03380, M662_04420, M662_11465.
5-Hydroxyisourate <=> 5-Hydroxy-2-oxo-4-ureido-2,5-dihydro-1H-imidazole-5-carboxylate. 5-Hydroxyisourate + H2O <=> 5-Hydroxy-2-oxo-4-ureido-2,5-dihydro-1H-imidazole-5-carboxylate (R06601, EC 3.5.2.17). Catalysed by 5-hydroxyisourate hydrolase: uraH (M662_14490).
(S)-Allantoin <=> Allantoate. (S)-Allantoin + H2O <=> Allantoate (R02425, EC 3.5.2.5). Catalysed by allantoinase: allB (M662_14515).
L-Threonine <=> 2-Oxobutanoate. L-Threonine <=> 2-Oxobutanoate + Ammonia (R00996, EC 4.3.1.19). Catalysed by threonine dehydratase: ilvA (M662_06380).
7,8-Dihydroneopterin 3'-triphosphate <=> 6-Pyruvoyltetrahydropterin. 7,8-Dihydroneopterin 3'-triphosphate <=> 6-Pyruvoyltetrahydropterin + Triphosphate (R04286, EC 4.2.3.12). Catalysed by 6-pyruvoyltetrahydropterin/6-carboxytetrahydropterin synthase: queD.
(2S)-3-Sulfolactaldehyde <=> (S)-3-Sulfolactate. (2S)-3-Sulfolactaldehyde + NADP+ + H2O <=> (S)-3-Sulfolactate + NADPH + H+ (R11678, EC 1.2.1.97). Catalysed by 3-sulfolactaldehyde dehydrogenase: M662_16390.
Ammonia <=> L-Glutamine. ATP + L-Glutamate + Ammonia <=> ADP + Orthophosphate + L-Glutamine (R00253, EC 6.3.1.2). Catalysed by glutamine synthetase: glnA (M662_07975), glnA (M662_09640).
(2R)-O-Phospho-3-sulfolactate <=> (2R)-3-Sulfolactate. (2R)-O-Phospho-3-sulfolactate + H2O <=> (2R)-3-Sulfolactate + Orthophosphate (R05789, EC 3.1.3.71). Catalysed by 2-phosphosulfolactate phosphatase: M662_04140.
(2R)-3-Sulfolactate <=> 3-Sulfopyruvate. (2R)-3-Sulfolactate + NAD+ <=> 3-Sulfopyruvate + NADH + H+ (R07136, EC 1.1.1.37). Catalysed by malate dehydrogenase: mdh.
L-Arginine <=> L-Ornithine + Urea. L-Arginine + H2O <=> L-Ornithine + Urea (R00551, EC 3.5.3.1). Catalysed by arginase: rocF (M662_01225).
L-Aspartate 4-semialdehyde <=> L-2,4-Diaminobutanoate. L-Glutamate + L-Aspartate 4-semialdehyde <=> 2-Oxoglutarate + L-2,4-Diaminobutanoate (R06977, EC 2.6.1.76). Catalysed by diaminobutyrate-2-oxoglutarate transaminase: M662_07280.
L-Tyrosine <=> 3-(4-Hydroxyphenyl)pyruvate. L-Tyrosine + H2O + Oxygen <=> 3-(4-Hydroxyphenyl)pyruvate + Ammonia + Hydrogen peroxide (R00729, EC 1.4.3.2). Catalysed by L-amino-acid oxidase: M662_06985.
Propanoyl-CoA <=> Propenoyl-CoA. Electron-transferring flavoprotein + Propanoyl-CoA <=> Reduced electron-transferring flavoprotein + Propenoyl-CoA (R04432, EC 1.3.8.1). Catalysed by butyryl-CoA dehydrogenase: M662_17445.
3-Oxopropanoate <=> Acetyl-CoA. 3-Oxopropanoate + CoA + NAD+ <=> Acetyl-CoA + CO2 + NADH + H+ (R00705, EC 1.2.1.18, 1.2.1.27). Catalysed by malonate-semialdehyde dehydrogenase (acetylating) / methylmalonate-semialdehyde dehydrogenase: M662_06175.
3-Oxopropanoate <=> Acetyl-CoA. 3-Oxopropanoate + CoA + NADP+ <=> Acetyl-CoA + CO2 + NADPH + H+ (R00706, EC 1.2.1.18). Catalysed by malonate-semialdehyde dehydrogenase (acetylating) / methylmalonate-semialdehyde dehydrogenase: M662_06175.
O-Phospho-L-homoserine <=> L-Threonine. O-Phospho-L-homoserine + H2O <=> L-Threonine + Orthophosphate (R01466, EC 4.2.3.1). Catalysed by threonine synthase: M662_16825.
Ascorbate <=> L-Ascorbate 6-phosphate. Protein N(pi)-phospho-L-histidine + Ascorbate <=> Protein histidine + L-Ascorbate 6-phosphate (R07671, EC 2.7.1.194). Catalysed by ascorbate PTS system EIIA or EIIAB component: M662_19190; ascorbate PTS system EIIB component: M662_02480; ascorbate PTS system EIIC component: M662_02485.
D-Galacturonate <=> D-Tagaturonate (R01983, EC 5.3.1.12). Catalysed by glucuronate isomerase: uxaC.
Acetoacetate <=> (R)-3-Hydroxybutanoate. (R)-3-Hydroxybutanoate + NAD+ <=> Acetoacetate + NADH + H+ (R01361, EC 1.1.1.30). Catalysed by 3-hydroxybutyrate dehydrogenase: M662_19255.
L-Serine <=> Pyruvate. L-Serine <=> Pyruvate + Ammonia (R00220, EC 4.3.1.17, 4.3.1.19). Catalysed by L-serine dehydratase: sdaAB (M662_08995), sdaAA (M662_09000); threonine dehydratase: ilvA.
3-Aminopropanal <=> beta-Alanine. 3-Aminopropanal + NAD+ + H2O <=> beta-Alanine + NADH + H+ (R00904, EC 1.2.1.3). Catalysed by aldehyde dehydrogenase (NAD+): M662_03380, M662_04420, M662_11465.
Decaprenol phosphate + UDP-N-acetyl-D-glucosamine <=> GlcNAc-pyrophosphoryldecaprenol. UDP-N-acetyl-D-glucosamine + Decaprenol phosphate <=> UMP + GlcNAc-pyrophosphoryldecaprenol (R12075, EC 2.7.8.35). Catalysed by UDP-GlcNAc:undecaprenyl-phosphate/decaprenyl-phosphate GlcNAc-1-phosphate transferase: M662_14765, M662_16765.
1D-myo-Inositol 3-phosphate <=> myo-Inositol. 1D-myo-Inositol 3-phosphate + H2O <=> myo-Inositol + Orthophosphate (R01187, EC 3.1.3.25). Catalysed by myo-inositol-1(or 4)-monophosphatase: M662_08440.
N4-Acetylaminobutanal <=> 4-Acetamidobutanoate. N4-Acetylaminobutanal + NAD+ + H2O <=> 4-Acetamidobutanoate + NADH + H+ (R05050, EC 1.2.1.3). Catalysed by aldehyde dehydrogenase (NAD+): M662_03380, M662_04420, M662_11465.
UDP-alpha-D-galactose <=> UDP-glucose. UDP-glucose <=> UDP-alpha-D-galactose (R00291, EC 5.1.3.2). Catalysed by UDP-glucose 4-epimerase: galE (M662_16940).
1-Acyl-sn-glycerol 3-phosphate <=> Phosphatidate. Phosphatidate + CoA <=> 1-Acyl-sn-glycerol 3-phosphate + Acyl-CoA (R02241, EC 2.3.1.51). Catalysed by 1-acyl-sn-glycerol-3-phosphate acyltransferase: M662_10415.
[Lipoyl-carrier protein E2]-N6-octanoyl-L-lysine <=> Enzyme N6-(dihydrolipoyl)lysine. [Lipoyl-carrier protein E2]-N6-octanoyl-L-lysine + [Fe-S] cluster scaffold protein carrying a [4Fe-4S]2+ cluster + 2 S-Adenosyl-L-methionine + 2 Reduced [2Fe-2S] ferredoxin + 8 H+ <=> Enzyme N6-(dihydrolipoyl)lysine + [Fe-S] cluster scaffold protein + 2 Hydrogen sulfide + 4 Fe2+ + 2 L-Methionine + 2 5'-Deoxyadenosine + 2 Oxidized [2Fe-2S] ferredoxin (R12423, EC 2.8.1.8). Catalysed by lipoyl synthase: lipA.
2,5-Dioxopentanoate <=> 2-Oxoglutarate. 2,5-Dioxopentanoate + NADP+ + H2O <=> 2-Oxoglutarate + NADPH + H+ (R00264, EC 1.2.1.3). Catalysed by aldehyde dehydrogenase (NAD+): M662_03380, M662_04420, M662_11465.
3-Phospho-D-glycerate <=> 3-Phosphonooxypyruvate. 3-Phospho-D-glycerate + NAD+ <=> 3-Phosphonooxypyruvate + NADH + H+ (R01513, EC 1.1.1.95). Catalysed by D-3-phosphoglycerate dehydrogenase / 2-oxoglutarate reductase: M662_00035.
alpha-D-Glucose 6-phosphate <=> D-Glucose 1-phosphate. D-Glucose 1-phosphate <=> alpha-D-Glucose 6-phosphate (R00959, EC 5.4.2.2). Catalysed by phosphoglucomutase: M662_16795.
Phosphatidate <=> CDP-diacylglycerol. CTP + Phosphatidate <=> Diphosphate + CDP-diacylglycerol (R01799, EC 2.7.7.41). Catalysed by phosphatidate cytidylyltransferase: M662_09355.
D-Ornithine + Citrate <=> N5-Citryl-D-ornithine. D-Ornithine + Citrate + ATP <=> N5-Citryl-D-ornithine + AMP + Diphosphate (R12353, EC 6.3.2.58). Catalysed by D-ornithine---citrate ligase: M662_06605.
L-Arogenate <=> L-Phenylalanine. L-Arogenate <=> L-Phenylalanine + H2O + CO2 (R00691, EC 4.2.1.51). Catalysed by prephenate dehydratase: pheA.
L-Glutamate 5-semialdehyde <=> L-Glutamate. L-Glutamate 5-semialdehyde + NADP+ + H2O <=> L-Glutamate + NADPH + H+ (R13148, EC 1.2.1.88). Catalysed by 1-pyrroline-5-carboxylate dehydrogenase: pruA (M662_03215), pruA (M662_18675).
Hexadecanoic acid <=> Palmitoyl-CoA. ATP + Hexadecanoic acid + CoA <=> AMP + Palmitoyl-CoA + Diphosphate (R01280, EC 6.2.1.3). Catalysed by long-chain-fatty-acid---CoA ligase: M662_02575, M662_05610, M662_12985.
D-Ribose 5-phosphate <=> 5-Phospho-alpha-D-ribose 1-diphosphate. ATP + D-Ribose 5-phosphate <=> AMP + 5-Phospho-alpha-D-ribose 1-diphosphate (R01049, EC 2.7.6.1). Catalysed by ribose-phosphate pyrophosphokinase: M662_00545, M662_02830.
D-Ribose 5-phosphate + D-Glyceraldehyde 3-phosphate + L-Glutamine <=> Pyridoxal phosphate. D-Ribose 5-phosphate + D-Glyceraldehyde 3-phosphate + L-Glutamine <=> Pyridoxal phosphate + L-Glutamate + 3 H2O + Orthophosphate (R10089, EC 4.3.3.6). Catalysed by pyridoxal 5'-phosphate synthase pdxS subunit: pdxS (M662_00255); pyridoxal 5'-phosphate synthase pdxT subunit: pdxT (M662_00260).
2-Oxoadipate <=> Glutaryl-CoA. 2-Oxoadipate + CoA + NAD+ <=> Glutaryl-CoA + CO2 + NADH + H+ (R01933, EC 1.2.1.-). Catalysed by dihydrolipoyl dehydrogenase: lpdA; 2-oxoglutarate dehydrogenase E2 component (dihydrolipoamide succinyltransferase): odhB.
Cadaverine <=> N-Hydroxycadaverine. Cadaverine + FADH2 + Oxygen <=> N-Hydroxycadaverine + FAD + H2O (R13598, EC 1.14.13.-). Catalysed by putrescine/cadaverine/1,3-diaminopropane N-hydroxylase: M662_00355, M662_07300, M662_18285.
Malonyl-[acyl-carrier protein] + Hexadecanoyl-[acp] <=> 3-Oxostearoyl-[acp]. Hexadecanoyl-[acp] + Malonyl-[acyl-carrier protein] <=> 3-Oxostearoyl-[acp] + Acyl-carrier protein + CO2 (R07762, EC 2.3.1.179). Catalysed by 3-oxoacyl-[acyl-carrier-protein] synthase II: fabF.
3-Oxostearoyl-[acp] <=> (3R)-3-Hydroxyoctadecanoyl-[acyl-carrier protein]. 3-Oxostearoyl-[acp] + NADPH + H+ <=> (3R)-3-Hydroxyoctadecanoyl-[acyl-carrier protein] + NADP+ (R07763, EC 1.1.1.100). Catalysed by 3-oxoacyl-[acyl-carrier protein] reductase: fabG, M662_09520, M662_13285, M662_14965, M662_15125, M662_15540.
(3R)-3-Hydroxyoctadecanoyl-[acyl-carrier protein] <=> (2E)-Octadecenoyl-[acp]. (3R)-3-Hydroxyoctadecanoyl-[acyl-carrier protein] <=> (2E)-Octadecenoyl-[acp] + H2O (R07764, EC 2.3.1.-, 4.2.1.-). Catalysed by 3-hydroxyacyl-[acyl-carrier-protein] dehydratase: fabZ.
(2E)-Octadecenoyl-[acp] <=> Octadecanoyl-[acyl-carrier protein]. (2E)-Octadecenoyl-[acp] + NADH + H+ <=> Octadecanoyl-[acyl-carrier protein] + NAD+ (R07765, EC 1.3.1.9). Catalysed by enoyl-[acyl-carrier protein] reductase I: fabI.
Octanoic acid <=> [Lipoyl-carrier protein E2]-N6-octanoyl-L-lysine. ATP + Octanoic acid + Lipoyl-carrier protein E2 <=> [Lipoyl-carrier protein E2]-N6-octanoyl-L-lysine + AMP + Diphosphate (R12429, EC 6.3.1.20). Catalysed by lipoate---protein ligase: M662_05605.
CoA <=> Acyl-carrier protein. CoA + Apo-[acyl-carrier protein] <=> Adenosine 3',5'-bisphosphate + Acyl-carrier protein (R01625, EC 2.7.8.7). Catalysed by holo-[acyl-carrier protein] synthase: M662_02150.
Acetoacetyl-CoA <=> Acetoacetate. Succinyl-CoA + Acetoacetate <=> Succinate + Acetoacetyl-CoA (R00410, EC 2.8.3.5). Catalysed by 3-oxoacid CoA-transferase subunit A: M662_19265; 3-oxoacid CoA-transferase subunit B: M662_19260.
Acetoacetyl-CoA <=> (S)-3-Hydroxybutanoyl-CoA. (S)-3-Hydroxybutanoyl-CoA + NADP+ <=> Acetoacetyl-CoA + NADPH + H+ (R01976, EC 1.1.1.157). Catalysed by 3-hydroxybutyryl-CoA dehydrogenase: M662_04125, M662_17455.
3-Oxopropanoate <=> beta-Alanine. beta-Alanine + 2-Oxoglutarate <=> 3-Oxopropanoate + L-Glutamate (R00908, EC 2.6.1.19). Catalysed by 4-aminobutyrate aminotransferase: M662_16450; 4-aminobutyrate aminotransferase / (S)-3-amino-2-methylpropionate transaminase / 5-aminovalerate transaminase: gabT.
Propanoyl-CoA <=> Propanoyl phosphate. Propanoyl-CoA + Orthophosphate <=> Propanoyl phosphate + CoA (R00921, EC 2.3.1.8). Catalysed by phosphate acetyltransferase: pta.
Propanoyl-CoA <=> 2-Methylacetoacetyl-CoA. Propanoyl-CoA + Acetyl-CoA <=> CoA + 2-Methylacetoacetyl-CoA (R00927, EC 2.3.1.16). Catalysed by acetyl-CoA acyltransferase: M662_14005, M662_18405.
Propanoyl-CoA <=> Enzyme N6-(S-propyldihydrolipoyl)lysine. Propanoyl-CoA + Enzyme N6-(dihydrolipoyl)lysine <=> CoA + Enzyme N6-(S-propyldihydrolipoyl)lysine (R10998, EC 2.3.1.168). Catalysed by 2-oxoisovalerate dehydrogenase E2 component (dihydrolipoyl transacylase): M662_11540.
Fumarate <=> L-Aspartate. L-Aspartate <=> Fumarate + Ammonia (R00490, EC 4.3.1.1). Catalysed by aspartate ammonia-lyase: aspA (M662_02520), aspA (M662_05995).
L-Glutamate <=> L-Glutamine. L-Glutamine + H2O <=> L-Glutamate + Ammonia (R00256, EC 3.5.1.2, 6.3.5.5). Catalysed by glutaminase: glsA (M662_01485), glsA (M662_08475); carbamoyl-phosphate synthase large subunit: carB, M662_18255; carbamoyl-phosphate synthase small subunit: M662_08795, M662_18260; phosphoribosylformylglycinamidine synthase subunit PurQ / glutaminase: purQ.
2-Oxoglutaramate <=> 2-Oxoglutarate. 2-Oxoglutaramate + H2O <=> 2-Oxoglutarate + Ammonia (R00269, EC 3.5.1.3). Catalysed by omega-amidase: M662_01905.
L-Glutamate <=> D-Glutamate (R00260, EC 5.1.1.3). Catalysed by glutamate racemase: racE (M662_12910).
2-Oxoglutarate <=> L-Glutamate. 2 L-Glutamate + NADP+ <=> L-Glutamine + 2-Oxoglutarate + NADPH + H+ (R00114, EC 1.4.1.13). Catalysed by glutamate synthase (NADPH) small chain: M662_18565.
L-Glutamate <=> (S)-1-Pyrroline-5-carboxylate. (S)-1-Pyrroline-5-carboxylate + NAD+ + 2 H2O <=> L-Glutamate + NADH + H+ (R00707, EC 1.2.1.88). Catalysed by 1-pyrroline-5-carboxylate dehydrogenase: pruA.
2-Oxoglutarate <=> L-Glutamate. L-Glutamate + NAD+ + H2O <=> 2-Oxoglutarate + Ammonia + NADH + H+ (R00243, EC 1.4.1.2). Catalysed by glutamate dehydrogenase: M662_10455.
(4R)-4-Hydroxy-2-oxoglutarate <=> L-erythro-4-Hydroxyglutamate. L-erythro-4-Hydroxyglutamate + 2-Oxoglutarate <=> (4R)-4-Hydroxy-2-oxoglutarate + L-Glutamate (R05052, EC 2.6.1.1). Catalysed by aspartate aminotransferase: M662_10175.
L-erythro-4-Hydroxyglutamate <=> L-1-Pyrroline-3-hydroxy-5-carboxylate. L-1-Pyrroline-3-hydroxy-5-carboxylate + NAD+ + 2 H2O <=> L-erythro-4-Hydroxyglutamate + NADH + H+ (R04444, EC 1.2.1.88). Catalysed by 1-pyrroline-5-carboxylate dehydrogenase: pruA.
L-erythro-4-Hydroxyglutamate <=> L-1-Pyrroline-3-hydroxy-5-carboxylate. L-1-Pyrroline-3-hydroxy-5-carboxylate + NADP+ + 2 H2O <=> L-erythro-4-Hydroxyglutamate + NADPH + H+ (R04445, EC 1.2.1.88). Catalysed by 1-pyrroline-5-carboxylate dehydrogenase: pruA.
L-erythro-4-Hydroxyglutamate <=> L-4-Hydroxyglutamate semialdehyde. L-erythro-4-Hydroxyglutamate + NADH + H+ <=> L-4-Hydroxyglutamate semialdehyde + NAD+ + H2O (R05051, EC 1.2.1.88). Catalysed by 1-pyrroline-5-carboxylate dehydrogenase: pruA.
(4R)-4-Hydroxy-2-oxoglutarate <=> L-erythro-4-Hydroxyglutamate. D-Aspartate + (4R)-4-Hydroxy-2-oxoglutarate <=> Oxaloacetate + L-erythro-4-Hydroxyglutamate (R05053, EC 2.6.1.21). Catalysed by D-alanine transaminase: dat (M662_05250).
Glyoxylate <=> Glycolate. Glycolate + Acceptor <=> Glyoxylate + Reduced acceptor (R00476, EC 1.1.99.14). Catalysed by glycolate dehydrogenase FAD-linked subunit: M662_14910, M662_16440; glycolate dehydrogenase iron-sulfur subunit: M662_14905, M662_16435.
Glycolaldehyde <=> Glycolate. Glycolaldehyde + NAD+ + H2O <=> Glycolate + NADH + H+ (R01333, EC 1.2.1.21). Catalysed by lactaldehyde dehydrogenase / glycolaldehyde dehydrogenase: aldA (M662_00335).
Pyridoxine <=> Pyridoxine phosphate. ATP + Pyridoxine <=> ADP + Pyridoxine phosphate (R01909, EC 2.7.1.35). Catalysed by pyridoxine kinase: thiD (M662_18110).
Glycine <=> L-2-Amino-3-oxobutanoic acid. Acetyl-CoA + Glycine <=> CoA + L-2-Amino-3-oxobutanoic acid (R00371, EC 2.3.1.29). Catalysed by glycine C-acetyltransferase: M662_09575.
L-Threonine <=> L-2-Amino-3-oxobutanoic acid. L-Threonine + NAD+ <=> L-2-Amino-3-oxobutanoic acid + NADH + H+ (R01465, EC 1.1.1.103). Catalysed by threonine 3-dehydrogenase: tdh (M662_09570).
L-Aspartate <=> D-Aspartate (R00491, EC 5.1.1.13). Catalysed by aspartate racemase: M662_18540.
Acetate <=> Acetyl adenylate. ATP + Acetate <=> Diphosphate + Acetyl adenylate (R00316, EC 6.2.1.1). Catalysed by acetyl-CoA synthetase: acsA, M662_04395, M662_09835.
Acetyl adenylate <=> Acetyl-CoA. Acetyl adenylate + CoA <=> AMP + Acetyl-CoA (R00236, EC 6.2.1.1). Catalysed by acetyl-CoA synthetase: acsA, M662_04395, M662_09835.
Acetaldehyde <=> Acetate. Acetaldehyde + NAD+ + H2O <=> Acetate + NADH + H+ (R00710, EC 1.2.1.3). Catalysed by aldehyde dehydrogenase (NAD+): M662_03380, M662_04420, M662_11465.
Acetaldehyde <=> Acetate. Acetaldehyde + NADP+ + H2O <=> Acetate + NADPH + H+ (R00711, EC 1.2.1.-). Catalysed by aldehyde dehydrogenase: M662_18140.
Methylglyoxal <=> Pyruvate. Methylglyoxal + NAD+ + H2O <=> Pyruvate + NADH + H+ (R00203, EC 1.2.1.22). Catalysed by lactaldehyde dehydrogenase / glycolaldehyde dehydrogenase: aldA.
Pyruvate <=> Acetyl phosphate. Pyruvate + Orthophosphate + Oxygen <=> Acetyl phosphate + Hydrogen peroxide + CO2 (R00207, EC 1.2.3.3). Catalysed by pyruvate oxidase: M662_08325.
Acetyl phosphate <=> Acetate. Acetyl phosphate + H2O <=> Acetate + Orthophosphate (R00317, EC 3.6.1.7). Catalysed by acylphosphatase: M662_09945.
Pyruvate <=> Acetyl-CoA. Pyruvate + CoA + NAD+ <=> Acetyl-CoA + CO2 + NADH + H+ (R00209, EC 1.2.1.104). Catalysed by pyruvate dehydrogenase E1 component subunit alpha: pdhA (M662_08355); pyruvate dehydrogenase E1 component subunit beta: M662_08360; dihydrolipoyl dehydrogenase: lpdA; pyruvate dehydrogenase E2 component (dihydrolipoyllysine-residue acetyltransferase): M662_08365.
Pyruvate <=> (S)-Lactate. (S)-Lactate + NAD+ <=> Pyruvate + NADH + H+ (R00703, EC 1.1.1.27). Catalysed by L-lactate dehydrogenase: M662_16235.
Pyruvate <=> L-Cysteine. L-Cysteine + H2O <=> Hydrogen sulfide + Pyruvate + Ammonia (R00782, EC 4.4.1.1, 4.4.1.13). Catalysed by cysteine-S-conjugate beta-lyase: metC; cysteine-S-conjugate beta-lyase: M662_13765; cystathionine gamma-lyase / homocysteine desulfhydrase: M662_04705.
L-Cystine <=> Thiocysteine. L-Cystine + H2O <=> Pyruvate + Ammonia + Thiocysteine (R02408, EC 4.4.1.1, 4.4.1.13). Catalysed by cysteine-S-conjugate beta-lyase: metC; cysteine-S-conjugate beta-lyase: M662_13765; cystathionine gamma-lyase / homocysteine desulfhydrase: M662_04705.
L-Cysteate <=> 3-Sulfopyruvate. L-Cysteate + 2-Oxoglutarate <=> 3-Sulfopyruvate + L-Glutamate (R02433, EC 2.6.1.1). Catalysed by aspartate aminotransferase: M662_10175.
Pyruvate <=> D-Alanine. D-Alanine + 2-Oxoglutarate <=> Pyruvate + D-Glutamate (R01148, EC 2.6.1.21). Catalysed by D-alanine transaminase: dat.
D-Alanine <=> D-Alanyl-D-alanine. ATP + 2 D-Alanine <=> ADP + Orthophosphate + D-Alanyl-D-alanine (R01150, EC 6.3.2.4). Catalysed by D-alanine-D-alanine ligase: M662_10460.
Pyruvate <=> D-Alanine. D-Amino acid + Pyruvate <=> 2-Oxo acid + D-Alanine (R01344, EC 2.6.1.21). Catalysed by D-alanine transaminase: dat.
3-Sulfinylpyruvate <=> 3-Sulfino-L-alanine. 3-Sulfino-L-alanine + 2-Oxoglutarate <=> 3-Sulfinylpyruvate + L-Glutamate (R02619, EC 2.6.1.1). Catalysed by aspartate aminotransferase: M662_10175.
3-Sulfino-L-alanine <=> L-Cysteine. L-Cysteine + Oxygen <=> 3-Sulfino-L-alanine (R00893, EC 1.13.11.20). Catalysed by cysteine dioxygenase: M662_01665.
L-Cysteine + [Enzyme]-cysteine <=> [Enzyme]-S-sulfanylcysteine. [Enzyme]-cysteine + L-Cysteine <=> [Enzyme]-S-sulfanylcysteine + L-Alanine (R07460, EC 2.8.1.7). Catalysed by cysteine desulfurase: M662_01545, M662_12400, M662_13330, M662_19085.
Taurine <=> Sulfoacetaldehyde. Taurine + Pyruvate <=> Sulfoacetaldehyde + L-Alanine (R05652, EC 2.6.1.77). Catalysed by taurine-pyruvate aminotransferase: M662_06220.
Mercaptopyruvate <=> L-Cysteine. L-Cysteine + 2-Oxoglutarate <=> Mercaptopyruvate + Glutamate (R00896, EC 2.6.1.1). Catalysed by aspartate aminotransferase: M662_10175.
Phosphoenolpyruvate <=> Pyruvate. Nucleoside triphosphate + Pyruvate <=> NDP + Phosphoenolpyruvate (R02320, EC 2.7.1.40). Catalysed by pyruvate kinase: pyk.
Oxaloacetate <=> L-Aspartate. L-Aspartate + H2O + Oxygen <=> Oxaloacetate + Ammonia + Hydrogen peroxide (R00357, EC 1.4.3.16, 1.4.3.2). Catalysed by L-aspartate oxidase: nadB; L-amino-acid oxidase: M662_06985.
L-Threonine O-3-phosphate <=> D-1-Aminopropan-2-ol O-phosphate. L-Threonine O-3-phosphate <=> D-1-Aminopropan-2-ol O-phosphate + CO2 (R06530, EC 4.1.1.81). Catalysed by threonine-phosphate decarboxylase: M662_03695.
Glyoxylate <=> Glycolate. Glycolate + NAD+ <=> Glyoxylate + NADH + H+ (R00717, EC 1.1.1.26). Catalysed by glyoxylate reductase: M662_13845.
2-Oxoglutarate <=> Succinyl-CoA. 2-Oxoglutarate + CoA + NAD+ <=> Succinyl-CoA + CO2 + NADH + H+ (R08549, EC 1.2.1.105). Catalysed by 2-oxoglutarate dehydrogenase E1 component: M662_05070; dihydrolipoyl dehydrogenase: lpdA; 2-oxoglutarate dehydrogenase E2 component (dihydrolipoamide succinyltransferase): odhB.
D-Glutamate <=> D-Glutamine. D-Glutamine + H2O <=> D-Glutamate + Ammonia (R01579, EC 3.5.1.2). Catalysed by glutaminase: glsA; phosphoribosylformylglycinamidine synthase subunit PurQ / glutaminase: purQ.
5'-Methylthioadenosine <=> 5'-S-Methyl-5'-thioinosine. 5'-Methylthioadenosine + H2O <=> 5'-S-Methyl-5'-thioinosine + Ammonia (R09660, EC 3.5.4.31). Catalysed by 5-methylthioadenosine/S-adenosylhomocysteine deaminase: M662_14555.
2-Hydroxy-6-oxoocta-2,4,7-trienoate <=> 3-Vinylcatechol. 3-Vinylcatechol + Oxygen <=> 2-Hydroxy-6-oxoocta-2,4,7-trienoate (R05404, EC 1.13.11.2). Catalysed by catechol 2,3-dioxygenase: M662_11225.
2-Methylpropanoyl-CoA <=> 2-Methylprop-2-enoyl-CoA. 2-Methylpropanoyl-CoA + Acceptor <=> 2-Methylprop-2-enoyl-CoA + Reduced acceptor (R02661, EC 1.3.8.1, 1.3.8.7). Catalysed by butyryl-CoA dehydrogenase: M662_17445; acyl-CoA dehydrogenase: M662_15110, M662_15130.
(S)-Methylmalonate semialdehyde <=> Propanoyl-CoA. (S)-Methylmalonate semialdehyde + CoA + NAD+ <=> Propanoyl-CoA + CO2 + NADH + H+ (R00935, EC 1.2.1.27). Catalysed by malonate-semialdehyde dehydrogenase (acetylating) / methylmalonate-semialdehyde dehydrogenase: M662_06175.
(S)-Methylmalonate semialdehyde <=> Methylmalonate. (S)-Methylmalonate semialdehyde + NAD+ + H2O <=> Methylmalonate + NADH + H+ (R03869, EC 1.2.1.3). Catalysed by aldehyde dehydrogenase (NAD+): M662_03380, M662_04420, M662_11465.
(S)-Methylmalonate semialdehyde <=> L-3-Aminoisobutanoate. L-3-Aminoisobutanoate + 2-Oxoglutarate <=> (S)-Methylmalonate semialdehyde + L-Glutamate (R04188, EC 2.6.1.22). Catalysed by 4-aminobutyrate aminotransferase / (S)-3-amino-2-methylpropionate transaminase / 5-aminovalerate transaminase: gabT.
2-Methylpropanoyl-CoA <=> [Dihydrolipoyllysine-residue (2-methylpropanoyl)transferase] S-(2-methylpropanoyl)dihydrolipoyllysine. 2-Methylpropanoyl-CoA + Enzyme N6-(dihydrolipoyl)lysine <=> CoA + [Dihydrolipoyllysine-residue (2-methylpropanoyl)transferase] S-(2-methylpropanoyl)dihydrolipoyllysine (R02662, EC 2.3.1.168). Catalysed by 2-oxoisovalerate dehydrogenase E2 component (dihydrolipoyl transacylase): M662_11540.
D-Phenylalanine <=> Phenylpyruvate. D-Phenylalanine + 2-Oxoglutarate <=> Phenylpyruvate + D-Glutamate (R01582, EC 2.6.1.21). Catalysed by D-alanine transaminase: dat.
L-Phenylalanine <=> Phenylpyruvate. L-Phenylalanine + H2O + Oxygen <=> Phenylpyruvate + Ammonia + Hydrogen peroxide (R00689, EC 1.4.3.2). Catalysed by L-amino-acid oxidase: M662_06985.
2-Phenylacetamide <=> Phenylacetic acid. 2-Phenylacetamide + H2O <=> Phenylacetic acid + Ammonia (R02540, EC 3.5.1.4). Catalysed by amidase: M662_07820, M662_14525.
L-Phenylalanine <=> 2-Phenylacetamide. L-Phenylalanine + Oxygen <=> 2-Phenylacetamide + CO2 (R00698, EC 1.11.1.21). Catalysed by catalase-peroxidase: katG (M662_03375).
4-Hydroxyphenylacetate <=> 3,4-Dihydroxyphenylacetate. 4-Hydroxyphenylacetate + Oxygen + NADH + H+ <=> 3,4-Dihydroxyphenylacetate + NAD+ + H2O (R02698, EC 1.14.14.9). Catalysed by 4-hydroxyphenylacetate 3-monooxygenase: hpaB (M662_14100); FAD reductase [NAD(P)H]: M662_01960.
Mandelonitrile <=> Prunasin. Prunasin + H2O <=> Mandelonitrile + D-Glucose (R02558, EC 3.2.1.21). Catalysed by beta-glucosidase: bglX (M662_02640), M662_16220; beta-glucosidase: M662_11140.
Prunasin <=> Amygdalin. Prunasin + D-Glucose <=> Amygdalin + H2O (R02985, EC 3.2.1.21). Catalysed by beta-glucosidase: bglX, M662_16220; beta-glucosidase: M662_11140.
Quercetin <=> Isoquercitrin. Isoquercitrin + H2O <=> Quercetin + beta-D-Glucose (R13065, EC 3.2.1.21). Catalysed by beta-glucosidase: bglX, M662_16220; beta-glucosidase: M662_11140.
4-Coumaryl alcohol <=> p-Hydroxyphenyl lignin (R04007, EC 1.11.1.21). Catalysed by catalase-peroxidase: katG.
Coniferyl alcohol <=> Guaiacyl lignin (R02596, EC 1.11.1.21). Catalysed by catalase-peroxidase: katG.
Sinapyl alcohol <=> Syringyl lignin (R03919, EC 1.11.1.21). Catalysed by catalase-peroxidase: katG.
Itaconate <=> Itaconyl-CoA. ATP + Itaconate + CoA <=> ADP + Orthophosphate + Itaconyl-CoA (R02404, EC 6.2.1.5). Catalysed by succinyl-CoA synthetase alpha subunit: sucD; succinyl-CoA synthetase beta subunit: sucC.
Glycerone phosphate <=> Methylglyoxal. Glycerone phosphate <=> Methylglyoxal + Orthophosphate (R01016, EC 4.2.3.3). Catalysed by methylglyoxal synthase: mgsA (M662_10225).
D-Fructose 6-phosphate <=> D-Fructose 1,6-bisphosphate. Diphosphate + D-Fructose 6-phosphate <=> Orthophosphate + D-Fructose 1,6-bisphosphate (R00764, EC 2.7.1.90). Catalysed by ATP-dependent phosphofructokinase / diphosphate-dependent phosphofructokinase: M662_16405.
GTP <=> Guanosine 3'-diphosphate 5'-triphosphate. ATP + GTP <=> AMP + Guanosine 3'-diphosphate 5'-triphosphate (R00429, EC 2.7.6.5). Catalysed by GTP diphosphokinase / guanosine-3',5'-bis(diphosphate) 3'-diphosphatase: M662_12450; GTP pyrophosphokinase: M662_05950.
Guanosine 3'-diphosphate 5'-triphosphate <=> Guanosine 3',5'-bis(diphosphate). Guanosine 3'-diphosphate 5'-triphosphate + H2O <=> Guanosine 3',5'-bis(diphosphate) + Orthophosphate (R03409, EC 3.6.1.11, 3.6.1.40). Catalysed by exopolyphosphatase / guanosine-5'-triphosphate,3'-diphosphate pyrophosphatase: M662_05060.
Guanosine 3',5'-bis(diphosphate) <=> GDP. Guanosine 3',5'-bis(diphosphate) + H2O <=> GDP + Diphosphate (R00336, EC 3.1.7.2). Catalysed by GTP diphosphokinase / guanosine-3',5'-bis(diphosphate) 3'-diphosphatase: M662_12450.
GDP <=> GTP. GTP + Pyruvate <=> GDP + Phosphoenolpyruvate (R00430, EC 2.7.1.40). Catalysed by pyruvate kinase: pyk.
Guanosine <=> Guanine. Guanosine + H2O <=> Guanine + D-Ribose (R01677, EC 3.2.2.1). Catalysed by purine nucleosidase: M662_05585.
Guanine <=> GMP. GMP + Diphosphate <=> Guanine + 5-Phospho-alpha-D-ribose 1-diphosphate (R01229, EC 2.4.2.22, 2.4.2.8). Catalysed by hypoxanthine phosphoribosyltransferase: hpt (M662_00640); xanthine phosphoribosyltransferase: M662_02960.
Xanthosine <=> Xanthine. Xanthosine + H2O <=> Xanthine + D-Ribose (R02143, EC 3.2.2.1). Catalysed by purine nucleosidase: M662_05585.
Xanthine <=> Xanthosine 5'-phosphate. Xanthosine 5'-phosphate + Diphosphate <=> Xanthine + 5-Phospho-alpha-D-ribose 1-diphosphate (R02142, EC 2.4.2.22, 2.4.2.8). Catalysed by hypoxanthine phosphoribosyltransferase: hpt; xanthine phosphoribosyltransferase: M662_02960.
Xanthosine 5'-phosphate <=> Xanthosine. Xanthosine 5'-phosphate + H2O <=> Xanthosine + Orthophosphate (R02719, EC 3.1.3.5). Catalysed by 2',3'-cyclic-nucleotide 2'-phosphodiesterase / 3'-nucleotidase / 5'-nucleotidase: M662_15355.
Xanthosine <=> Xanthine. Xanthosine + Orthophosphate <=> Xanthine + alpha-D-Ribose 1-phosphate (R02297, EC 2.4.2.1). Catalysed by purine-nucleoside phosphorylase: M662_10680; purine-nucleoside phosphorylase: deoD.
dGTP <=> dGMP. dGTP + H2O <=> dGMP + Diphosphate (R01855, EC 3.6.1.-). Catalysed by XTP/dITP diphosphohydrolase: M662_12895.
Deoxyguanosine <=> dGMP. ATP + Deoxyguanosine <=> ADP + dGMP (R01967, EC 2.7.1.113). Catalysed by deoxyguanosine kinase: M662_00300.
Deoxyguanosine <=> dGMP. dGMP + H2O <=> Deoxyguanosine + Orthophosphate (R01968, EC 3.1.3.5). Catalysed by 2',3'-cyclic-nucleotide 2'-phosphodiesterase / 3'-nucleotidase / 5'-nucleotidase: M662_15355.
Deoxyguanosine <=> Guanine. Deoxyguanosine + Orthophosphate <=> Guanine + 2-Deoxy-D-ribose 1-phosphate (R01969, EC 2.4.2.1). Catalysed by purine-nucleoside phosphorylase: M662_10680; purine-nucleoside phosphorylase: deoD.
Dihydrofolate <=> Folate. Dihydrofolate + NAD+ <=> Folate + NADH + H+ (R02235, EC 1.5.1.3). Catalysed by dihydrofolate reductase: M662_10040.
Folate <=> Tetrahydrofolate. Tetrahydrofolate + 2 NAD+ <=> Folate + 2 NADH + 2 H+ (R00937, EC 1.5.1.3). Catalysed by dihydrofolate reductase: M662_10040.
Tetrahydrofolate <=> 10-Formyltetrahydrofolate. 10-Formyltetrahydrofolate + H2O <=> Formate + Tetrahydrofolate (R00944, EC 3.5.1.10). Catalysed by formyltetrahydrofolate deformylase: purU (M662_04415).
Folinic acid <=> 5,10-Methenyltetrahydrofolate. ATP + Folinic acid + H+ <=> ADP + Orthophosphate + 5,10-Methenyltetrahydrofolate (R02301, EC 6.3.3.2). Catalysed by 5-formyltetrahydrofolate cyclo-ligase: M662_11895.
Tetrahydrofolate <=> 10-Formyltetrahydrofolate. L-Methionyl-tRNA + 10-Formyltetrahydrofolate <=> Tetrahydrofolate + N-Formylmethionyl-tRNA (R03940, EC 2.1.2.9). Catalysed by methionyl-tRNA formyltransferase: M662_08875.
Tetrahydrofolate <=> 5,10-Methenyltetrahydrofolate. 5'-Phosphoribosylglycinamide + 5,10-Methenyltetrahydrofolate + H2O <=> 5'-Phosphoribosyl-N-formylglycinamide + Tetrahydrofolate (R04326, EC 2.1.2.2). Catalysed by phosphoribosylglycinamide formyltransferase 1: purN.
Folate <=> Tetrahydrofolate. Tetrahydrofolate + 2 NADP+ <=> Folate + 2 NADPH + 2 H+ (R00940, EC 1.5.1.3). Catalysed by dihydrofolate reductase: M662_10040.
Dihydrofolate <=> Folate. Dihydrofolate + NADP+ <=> Folate + NADPH + H+ (R02236, EC 1.5.1.3). Catalysed by dihydrofolate reductase: M662_10040.
L-Methionine <=> 4-Methylthio-2-oxobutanoic acid. L-Methionine + H2O + Oxygen <=> 4-Methylthio-2-oxobutanoic acid + Ammonia + Hydrogen peroxide (R00648, EC 1.4.3.2). Catalysed by L-amino-acid oxidase: M662_06985.
L-Methionine <=> Methanethiol. O-Acetyl-L-homoserine + Methanethiol <=> L-Methionine + Acetate (R00651, EC 2.5.1.49). Catalysed by O-acetylhomoserine (thiol)-lyase: M662_17915.
P1,P4-Bis(5'-adenosyl)tetraphosphate <=> ADP. P1,P4-Bis(5'-adenosyl)tetraphosphate + H2O <=> 2 ADP (R00125, EC 3.6.1.41). Catalysed by bis(5'-nucleosyl)-tetraphosphatase (symmetrical): M662_12250.
Adenosine <=> Adenine. Adenosine + H2O <=> Adenine + D-Ribose (R01245, EC 3.2.2.1). Catalysed by purine nucleosidase: M662_05585.
Adenosine <=> Adenine. Adenosine + Orthophosphate <=> Adenine + alpha-D-Ribose 1-phosphate (R01561, EC 2.4.2.1). Catalysed by purine-nucleoside phosphorylase: M662_10680; purine-nucleoside phosphorylase: deoD; purine-nucleoside/S-methyl-5'-thioadenosine phosphorylase / adenosine deaminase: pgeF.
AMP <=> Adenine. AMP + Diphosphate <=> Adenine + 5-Phospho-alpha-D-ribose 1-diphosphate (R00190, EC 2.4.2.7). Catalysed by adenine phosphoribosyltransferase: M662_12455.
dATP <=> dADP. dATP + Pyruvate <=> dADP + Phosphoenolpyruvate (R01138, EC 2.7.1.40). Catalysed by pyruvate kinase: pyk.
dADP <=> dAMP. ATP + dAMP <=> ADP + dADP (R01547, EC 2.7.4.3). Catalysed by adenylate kinase: M662_01025.
dAMP <=> Deoxyadenosine. dAMP + H2O <=> Deoxyadenosine + Orthophosphate (R02088, EC 3.1.3.5). Catalysed by 2',3'-cyclic-nucleotide 2'-phosphodiesterase / 3'-nucleotidase / 5'-nucleotidase: M662_15355.
Deoxyadenosine <=> Adenine. Deoxyadenosine + Orthophosphate <=> Adenine + 2-Deoxy-D-ribose 1-phosphate (R02557, EC 2.4.2.1). Catalysed by purine-nucleoside phosphorylase: M662_10680; purine-nucleoside phosphorylase: deoD.
dAMP <=> Deoxyadenosine. ATP + Deoxyadenosine <=> ADP + dAMP (R02089, EC 2.7.1.76). Catalysed by deoxyadenosine/deoxycytidine kinase: M662_00295.

This pathway is Metabolic pathways - Bacillus sp. SB49.
KEGG pathway basb01100
